Squalene and cholesterol synthesis in Escherichia coli O104 H4 str 11 04080
Subsystem of AGORA2 Escherichia coli O104 H4 str 11 04080, a genome-scale metabolic model of Escherichia coli O104 H4 str 11 04080, version 2.01. It holds 4 reactions and 9 genes.

1. Diphosphomevalonate Decarboxylase, Cytosol (DPMVDc)
   (R)-5-Diphosphomevalonate + ATP → ADP + Carbon dioxide + Isopentenyl diphosphate + hydrogenphosphate  (cytosol)
   Genes: WP_000137662.1
   MetaNetX MNXR68753

2. Isopentenyl-Diphosphate D-Isomerase (IPDDI), EC 5.3.3.2
   Isopentenyl diphosphate ⇌ Dimethylallyl diphosphate  (cytosol)
   Genes: BAE59_RS02330 or WP_001387337.1 or WP_001192813.1 or BAE59_RS22020
   Rhea 23287; KEGG R01123; MetaNetX MNXR100796

3. (2E,6E)-farnesyl-diphosphate diphosphate-lyase(alpha-farnesene-forming) (FDPDPL)
   Farnesyl diphosphate ⇌ alpha-Farnesene + Diphosphate  (cytosol)
   Genes: BAE59_RS25675 or WP_000918470.1

4. Mevalonate Kinase (ATP) Cytosol (MEVK1c)
   ATP + (R)-mevalonate → (R)-5-phosphonatomevalonate(3-) + ADP + proton  (cytosol)
   Genes: WP_001219342.1 or BAE59_RS25965
   MetaNetX MNXR3507